Glycine, serine, alanine, and threonine metabolism in Lachnospiraceae bacterium 5 1 57FAA
Subsystem of AGORA2 Lachnospiraceae bacterium 5 1 57FAA, a genome-scale metabolic model of Lachnospiraceae bacterium 5 1 57FAA, version 2.01. It holds 19 reactions and 29 genes.
Reactions are grouped by the subsystem they have in other AGORA2 strains.

reaction | equation | compartment | EC | gene rule | PMID
aspartate kinase, irreversible | L-aspartate + ATP => 4-Phospho-L-aspartate + ADP | cytoplasm | - | HMPREF0993_RS05865 or HMPREF0993_RS11720 | -
aspartate-semialdehyde dehydrogenase | L-Aspartate 4-semialdehyde + NADP+ + phosphate <=> 4-Phospho-L-aspartate + H+ + NADPH | cytoplasm | 1.2.1.11 | HMPREF0993_RS12405 | -
betaine-aldehyde dehydrogenase | betaine aldehyde + H2O + NAD+ => glycine betaine + 2 H+ + NADH | cytoplasm | 1.2.1.8 | HMPREF0993_RS02435 | -
betaine-aldehyde dehydrogenase | betaine aldehyde + H2O + NADP+ => glycine betaine + 2 H+ + NADPH | cytoplasm | 1.2.1.8 | HMPREF0993_RS02435 | -
Choline sulfate sulfohydrolase | Choline sulfate + H2O => Choline + H+ + sulfate | cytoplasm | 3.1.6.6 | HMPREF0993_RS08965 | -
Glycine Hydroxymethyltransferase, Reversible | L-serine + 5,6,7,8-Tetrahydrofolate <=> Glycine + H2O + 5,10-Methylenetetrahydrofolate | cytoplasm | 2.1.2.1 | HMPREF0993_RS07095 | -
glycine-cleavage complex | Glycine + H+ + Lipoylprotein => S-Aminomethyldihydrolipoylprotein + CO2 | cytoplasm | 1.4.4.2 | HMPREF0993_RS14790 or HMPREF0993_RS14795 | -
glycine cleavage complex | S-Aminomethyldihydrolipoylprotein + 5,6,7,8-Tetrahydrofolate => Dihydrolipolprotein + 5,10-Methylenetetrahydrofolate + Ammonium | cytoplasm | 2.1.2.10 | HMPREF0993_RS14800 and HMPREF0993_RS14805 | -
glycine-cleavage complex | Dihydrolipolprotein + NAD+ => H+ + Lipoylprotein + NADH | cytoplasm | 1.8.1.4 | HMPREF0993_RS14785 or (HMPREF0993_RS14800 and unknown gene) or (HMPREF0993_RS14800 and HMPREF0993_RS14795 and HMPREF0993_RS14790) | -
glycine C-acetyltransferase | Acetyl-CoA + Glycine <=> L-2-amino-3-oxobutanoic acid + CoA | cytoplasm | 2.3.1.29 | HMPREF0993_RS08375 | -
Threonine Aldolase | L-threonine <=> Acetaldehyde + Glycine | cytoplasm | 4.1.2.5 | HMPREF0993_RS02730 | -
homoserine dehydrogenase (NADH) | L-homoserine + NAD+ <=> L-Aspartate 4-semialdehyde + H+ + NADH | cytoplasm | 1.1.1.3 | HMPREF0993_RS06835 or HMPREF0993_RS11730 | -
homoserine dehydrogenase (NADPH) | L-homoserine + NADP+ <=> L-Aspartate 4-semialdehyde + H+ + NADPH | cytoplasm | 1.1.1.3 | HMPREF0993_RS11730 or HMPREF0993_RS06835 | -
3-Phospho-D-glycerateNAD+ 2-oxidoreductase | 3-Phospho-D-glycerate + NAD+ <=> 3-phosphonatooxypyruvate(3-) + H+ + NADH | cytoplasm | 1.1.1.95 | HMPREF0993_RS02630 or HMPREF0993_RS14450 or HMPREF0993_RS15515 or HMPREF0993_RS14460 or HMPREF0993_RS03985 or HMPREF0993_RS04475 or HMPREF0993_RS13855 or HMPREF0993_RS12865 | -
Phosphoserine Transaminase | 3-phosphonatooxypyruvate(3-) + L-glutamate => 2-Oxoglutarate + O-Phospho-L-serine | cytoplasm | 2.6.1.52 | HMPREF0993_RS12870 | -
d_Serine deaminase | D-serine => Ammonium + Pyruvate | cytoplasm | 4.3.1.18 | HMPREF0993_RS13085 | -
Threonine Synthase | H2O + O-phosphonato-L-homoserine(2-) => phosphate + L-threonine | cytoplasm | 4.2.3.1 | HMPREF0993_RS13300 | -
L-threonine dehydrogenase | NAD+ + L-threonine => L-2-amino-3-oxobutanoic acid + H+ + NADH | cytoplasm | 1.1.1.103 | HMPREF0993_RS03885 or HMPREF0993_RS08380 | -
L-Threonine Deaminase | L-threonine => 2-Oxobutanoate + Ammonium | cytoplasm | 4.3.1.19 | HMPREF0993_RS06315 | -

Genes: HMPREF0993_RS12405, HMPREF0993_RS05865, HMPREF0993_RS11720, HMPREF0993_RS02435, HMPREF0993_RS08965, HMPREF0993_RS14790, HMPREF0993_RS14795, HMPREF0993_RS14800, HMPREF0993_RS14805, HMPREF0993_RS14785, HMPREF0993_RS07095, HMPREF0993_RS08375, HMPREF0993_RS06835, HMPREF0993_RS11730, HMPREF0993_RS02630, HMPREF0993_RS14450, HMPREF0993_RS15515, HMPREF0993_RS14460, HMPREF0993_RS03985, HMPREF0993_RS04475, HMPREF0993_RS13855, HMPREF0993_RS12865, HMPREF0993_RS12870, HMPREF0993_RS13085, HMPREF0993_RS02730, HMPREF0993_RS03885, HMPREF0993_RS08380, HMPREF0993_RS06315, HMPREF0993_RS13300